# Metabolic pathways - Arachidicoccus terrestris (part 4 of 6)
KEGG pathway atee01100
Organism: Arachidicoccus terrestris (Prokaryotes > Bacteria > Bacteroidota > Arachidicoccus)
Derived from the reference map by orthology, which does not show that the pathway is active here.

Hydroxyproline degradation, trans-4-hydroxy-L-proline => 2-oxoglutarate (module M00948, partly present):
(3) 1-Pyrroline-4-hydroxy-2-carboxylate <=> 2,5-Dioxopentanoate. 1-Pyrroline-4-hydroxy-2-carboxylate + H2O <=> 2,5-Dioxopentanoate + Ammonia (R02280, EC 3.5.4.22). Catalysed by 1-pyrroline-4-hydroxy-2-carboxylate deaminase: K9M52_06265.
(4) 2,5-Dioxopentanoate <=> 2-Oxoglutarate. 2,5-Dioxopentanoate + NADP+ + H2O <=> 2-Oxoglutarate + NADPH + H+ (R00264, EC 1.2.1.26). Catalysed by 2,5-dioxopentanoate dehydrogenase: K9M52_06270.

Thiamine salvage pathway, HMP/HET => TMP (module M00899, partly present):
(1) 5-(2-Hydroxyethyl)-4-methylthiazole <=> 4-Methyl-5-(2-phosphooxyethyl)thiazole. Reaction R04448. No gene is listed for this step.
(2) New starting compound: 4-Amino-5-hydroxymethyl-2-methylpyrimidine <=> 4-Amino-2-methyl-5-(phosphooxymethyl)pyrimidine. ATP + 4-Amino-5-hydroxymethyl-2-methylpyrimidine <=> ADP + 4-Amino-2-methyl-5-(phosphooxymethyl)pyrimidine (R03471, EC 2.7.1.49). Catalysed by hydroxymethylpyrimidine/phosphomethylpyrimidine kinase: K9M52_02335.
(3) 4-Amino-2-methyl-5-(phosphooxymethyl)pyrimidine <=> 4-Amino-5-hydroxymethyl-2-methylpyrimidine diphosphate. Reaction R04509 (K9M52_02335), as in step 7 of module M00127.
(4) 4-Amino-5-hydroxymethyl-2-methylpyrimidine diphosphate + 4-Methyl-5-(2-phosphooxyethyl)thiazole <=> Thiamin monophosphate. 4-Amino-5-hydroxymethyl-2-methylpyrimidine diphosphate + 4-Methyl-5-(2-phosphooxyethyl)thiazole <=> Diphosphate + Thiamin monophosphate (R03223, EC 2.5.1.3). Catalysed by thiamine-phosphate pyrophosphorylase: K9M52_02330, K9M52_02340.

UDP-ManNAc3NAcA biosynthesis, UDP-GlcNAc => UDP-ManNAc3NAcA (module M01035, partly present):
(1) UDP-N-acetyl-alpha-D-glucosamine <=> UDP-N-acetyl-2-amino-2-deoxy-D-glucuronate. UDP-N-acetyl-alpha-D-glucosamine + 2 NAD+ + H2O <=> UDP-N-acetyl-2-amino-2-deoxy-D-glucuronate + 2 NADH + 2 H+ (R00421, EC 1.1.1.136). Catalysed by UDP-N-acetyl-D-glucosamine/UDP-N-acetyl-D-galactosamine dehydrogenase: K9M52_00035.
(2) UDP-N-acetyl-2-amino-2-deoxy-D-glucuronate <=> UDP-2-acetamido-2-deoxy-alpha-D-ribo-hex-3-uluronate. UDP-N-acetyl-2-amino-2-deoxy-D-glucuronate + NAD+ <=> UDP-2-acetamido-2-deoxy-alpha-D-ribo-hex-3-uluronate + NADH + H+ (R10140, EC 1.1.1.335). Catalysed by UDP-N-acetyl-2-amino-2-deoxyglucuronate dehydrogenase: K9M52_16130.
(3) UDP-2-acetamido-2-deoxy-alpha-D-ribo-hex-3-uluronate <=> UDP-2-acetamido-3-amino-2,3-dideoxy-alpha-D-glucuronate. UDP-2-acetamido-2-deoxy-alpha-D-ribo-hex-3-uluronate + L-Glutamate <=> UDP-2-acetamido-3-amino-2,3-dideoxy-alpha-D-glucuronate + 2-Oxoglutarate (R10141, EC 2.6.1.98). Catalysed by UDP-2-acetamido-2-deoxy-ribo-hexuluronate aminotransferase: K9M52_14450.
(4) UDP-2-acetamido-3-amino-2,3-dideoxy-alpha-D-glucuronate <=> UDP-2,3-diacetamido-2,3-dideoxy-alpha-D-glucuronate. Reaction R10100. No gene is listed for this step.
(5) UDP-2,3-diacetamido-2,3-dideoxy-alpha-D-glucuronate <=> UDP-2,3-diacetamido-2,3-dideoxy-alpha-D-mannuronate. Reaction R09600. No gene is listed for this step.

Serine biosynthesis, glycerate-3P => serine (module M00020, partly present):
(1) 3-Phospho-D-glycerate <=> 3-Phosphonooxypyruvate. 3-Phospho-D-glycerate + NAD+ <=> 3-Phosphonooxypyruvate + NADH + H+ (R01513, EC 1.1.1.95). Catalysed by D-3-phosphoglycerate dehydrogenase / 2-oxoglutarate reductase: K9M52_00320, K9M52_09075, serA (K9M52_13450), K9M52_14445.
(2) 3-Phosphonooxypyruvate <=> O-Phospho-L-serine. O-Phospho-L-serine + 2-Oxoglutarate <=> 3-Phosphonooxypyruvate + L-Glutamate (R04173, EC 2.6.1.52). Catalysed by phosphoserine aminotransferase: serC (K9M52_07320).
(3) O-Phospho-L-serine <=> L-Serine. Reaction R00582. No gene is listed for this step.

Polyamine biosynthesis, arginine => agmatine => putrescine => spermidine (module M00133, partly present):
(1) L-Arginine <=> Agmatine. L-Arginine <=> Agmatine + CO2 (R00566, EC 4.1.1.19). Catalysed by arginine decarboxylase: K9M52_14930.
(2) Agmatine <=> Putrescine. Agmatine + H2O <=> Putrescine + Urea (R01157, EC 3.5.3.11). Catalysed by agmatinase: K9M52_14800.
(3) New starting compound: S-Adenosyl-L-methionine <=> S-Adenosylmethioninamine. Reaction R00178. No gene is listed for this step.
(4) S-Adenosylmethioninamine + Putrescine <=> Spermidine. Reaction R01920. No gene is listed for this step.

Assimilatory nitrate reduction, nitrate => ammonia (module M00531, partly present):
(1) Nitrate <=> Nitrite. Nitrite + H2O + 2 Oxidized ferredoxin <=> Nitrate + 2 Reduced ferredoxin (R00791, EC 1.7.7.2). Catalysed by ferredoxin-nitrate reductase: K9M52_14895.
(2) Nitrite <=> Ammonia. Ammonia + 3 NAD+ + 2 H2O <=> Nitrite + 3 NADH + 3 H+ (R00787, EC 1.7.1.15). Catalysed by nitrite reductase (NADH) large subunit: nirB (K9M52_14885); nitrite reductase (NADH) small subunit: nirD (K9M52_14890).

Ceramide biosynthesis (module M00094, partly present):
(1) Palmitoyl-CoA + L-Serine <=> 3-Dehydrosphinganine. Palmitoyl-CoA + L-Serine <=> 3-Dehydrosphinganine + CoA + CO2 (R01281, EC 2.3.1.50). Catalysed by serine palmitoyltransferase: K9M52_16445.
(2) 3-Dehydrosphinganine <=> Sphinganine. Reaction R02978. No gene is listed for this step.
(3) Sphinganine <=> Dihydroceramide. Reaction R06517. No gene is listed for this step.
(4) Dihydroceramide <=> N-Acylsphingosine. Dihydroceramide + 2 Ferrocytochrome b5 + Oxygen + 2 H+ <=> N-Acylsphingosine + 2 Ferricytochrome b5 + 2 H2O (R06519, EC 1.14.19.17). Catalysed by sphingolipid 4-desaturase/C4-monooxygenase: K9M52_02635.

Glycogen degradation, glycogen => glucose-6P (module M00855, partly present):
(1) Starch <=> D-Glucose 1-phosphate. Starch + Orthophosphate <=> Amylose + D-Glucose 1-phosphate (R02111, EC 2.4.1.1). Catalysed by glycogen phosphorylase: glgP (K9M52_03710); 4-alpha-glucanotransferase: K9M52_17015.
(2) D-Glucose 1-phosphate <=> D-Glucose 6-phosphate (R08639, EC 5.4.2.2). Catalysed by phosphoglucomutase: K9M52_14105.

Guanine ribonucleotide degradation, GMP => Urate (module M00959, partly present):
(1) GMP <=> Guanosine. GMP + H2O <=> Guanosine + Orthophosphate (R01227, EC 3.1.3.5). Catalysed by 5'/3'-nucleotidase: surE (K9M52_12565).
(2) Guanosine <=> Guanine. Guanosine + Orthophosphate <=> Guanine + alpha-D-Ribose 1-phosphate (R02147, EC 2.4.2.1). Catalysed by purine-nucleoside phosphorylase: K9M52_16640.
(3) Guanine <=> Xanthine. Reaction R01676. No gene is listed for this step.
(4) Xanthine <=> Urate. Reaction R02103 or R02107. No gene is listed for this step.

GDP-DDmanHep biosynthesis, sedoheptulose-7P => GDP-DDmanHep (module M01028, partly present):
(1) Sedoheptulose 7-phosphate <=> D-glycero-alpha-D-manno-Heptose 7-phosphate (R09769, EC 5.3.1.28). Catalysed by D-sedoheptulose 7-phosphate isomerase: K9M52_06110.
(2) D-glycero-alpha-D-manno-Heptose 7-phosphate <=> D-glycero-alpha-D-manno-Heptose 1,7-bisphosphate. Reaction R09770. No gene is listed for this step.
(3) D-glycero-alpha-D-manno-Heptose 1,7-bisphosphate <=> D-glycero-alpha-D-manno-Heptose 1-phosphate. D-glycero-alpha-D-manno-Heptose 1,7-bisphosphate + H2O <=> D-glycero-alpha-D-manno-Heptose 1-phosphate + Orthophosphate (R09771, EC 3.1.3.83). Catalysed by D-glycero-D-manno-heptose 1,7-bisphosphate phosphatase: K9M52_06105.
(4) D-glycero-alpha-D-manno-Heptose 1-phosphate <=> GDP-D-glycero-alpha-D-manno-heptose. Reaction R09772. No gene is listed for this step.

Further reactions:
trans-Hexadec-2-enoyl-CoA <=> (S)-3-Hydroxyhexadecanoyl-CoA. (S)-3-Hydroxyhexadecanoyl-CoA <=> trans-Hexadec-2-enoyl-CoA + H2O (R04738, EC 4.2.1.17). Catalysed by 3-hydroxyacyl-CoA dehydrogenase / enoyl-CoA hydratase / 3-hydroxybutyryl-CoA epimerase: K9M52_06435.
(S)-3-Hydroxyhexadecanoyl-CoA <=> 3-Oxopalmitoyl-CoA. (S)-3-Hydroxyhexadecanoyl-CoA + NAD+ <=> 3-Oxopalmitoyl-CoA + NADH + H+ (R04737, EC 1.1.1.35). Catalysed by 3-hydroxyacyl-CoA dehydrogenase / enoyl-CoA hydratase / 3-hydroxybutyryl-CoA epimerase: K9M52_06435.
trans-Tetradec-2-enoyl-CoA <=> (S)-3-Hydroxytetradecanoyl-CoA. (S)-3-Hydroxytetradecanoyl-CoA <=> trans-Tetradec-2-enoyl-CoA + H2O (R04740, EC 4.2.1.17). Catalysed by 3-hydroxyacyl-CoA dehydrogenase / enoyl-CoA hydratase / 3-hydroxybutyryl-CoA epimerase: K9M52_06435.
(S)-3-Hydroxytetradecanoyl-CoA <=> 3-Oxotetradecanoyl-CoA. (S)-3-Hydroxytetradecanoyl-CoA + NAD+ <=> 3-Oxotetradecanoyl-CoA + NADH (R04739, EC 1.1.1.35). Catalysed by 3-hydroxyacyl-CoA dehydrogenase / enoyl-CoA hydratase / 3-hydroxybutyryl-CoA epimerase: K9M52_06435.
2-trans-Dodecenoyl-CoA <=> (S)-3-Hydroxydodecanoyl-CoA. (S)-3-Hydroxydodecanoyl-CoA <=> 2-trans-Dodecenoyl-CoA + H2O (R04170, EC 4.2.1.17). Catalysed by 3-hydroxyacyl-CoA dehydrogenase / enoyl-CoA hydratase / 3-hydroxybutyryl-CoA epimerase: K9M52_06435.
(S)-3-Hydroxydodecanoyl-CoA <=> 3-Oxododecanoyl-CoA. (S)-3-Hydroxydodecanoyl-CoA + NAD+ <=> 3-Oxododecanoyl-CoA + NADH + H+ (R04741, EC 1.1.1.35). Catalysed by 3-hydroxyacyl-CoA dehydrogenase / enoyl-CoA hydratase / 3-hydroxybutyryl-CoA epimerase: K9M52_06435.
trans-Dec-2-enoyl-CoA <=> (S)-Hydroxydecanoyl-CoA. (S)-Hydroxydecanoyl-CoA <=> trans-Dec-2-enoyl-CoA + H2O (R04744, EC 4.2.1.17). Catalysed by 3-hydroxyacyl-CoA dehydrogenase / enoyl-CoA hydratase / 3-hydroxybutyryl-CoA epimerase: K9M52_06435.
trans-Oct-2-enoyl-CoA <=> (S)-3-Hydroxyoctanoyl-CoA. (S)-3-Hydroxyoctanoyl-CoA <=> trans-Oct-2-enoyl-CoA + H2O (R04746, EC 4.2.1.17). Catalysed by 3-hydroxyacyl-CoA dehydrogenase / enoyl-CoA hydratase / 3-hydroxybutyryl-CoA epimerase: K9M52_06435.
(S)-3-Hydroxyoctanoyl-CoA <=> 3-Oxooctanoyl-CoA. (S)-3-Hydroxyoctanoyl-CoA + NAD+ <=> 3-Oxooctanoyl-CoA + NADH + H+ (R04745, EC 1.1.1.35). Catalysed by 3-hydroxyacyl-CoA dehydrogenase / enoyl-CoA hydratase / 3-hydroxybutyryl-CoA epimerase: K9M52_06435.
trans-Hex-2-enoyl-CoA <=> (S)-Hydroxyhexanoyl-CoA. (S)-Hydroxyhexanoyl-CoA <=> trans-Hex-2-enoyl-CoA + H2O (R04749, EC 4.2.1.17). Catalysed by 3-hydroxyacyl-CoA dehydrogenase / enoyl-CoA hydratase / 3-hydroxybutyryl-CoA epimerase: K9M52_06435.
(S)-Hydroxyhexanoyl-CoA <=> 3-Oxohexanoyl-CoA. (S)-Hydroxyhexanoyl-CoA + NAD+ <=> 3-Oxohexanoyl-CoA + NADH + H+ (R04748, EC 1.1.1.35). Catalysed by 3-hydroxyacyl-CoA dehydrogenase / enoyl-CoA hydratase / 3-hydroxybutyryl-CoA epimerase: K9M52_06435.
3-Oxohexanoyl-CoA <=> Butanoyl-CoA + Acetyl-CoA. Acetyl-CoA + Butanoyl-CoA <=> CoA + 3-Oxohexanoyl-CoA (R01177, EC 2.3.1.9). Catalysed by acetyl-CoA C-acetyltransferase: K9M52_01810.
Crotonoyl-CoA <=> (S)-3-Hydroxybutanoyl-CoA. (S)-3-Hydroxybutanoyl-CoA <=> Crotonoyl-CoA + H2O (R03026, EC 4.2.1.150, 4.2.1.17). Catalysed by short-chain-enoyl-CoA hydratase: K9M52_06455; 3-hydroxyacyl-CoA dehydrogenase / enoyl-CoA hydratase / 3-hydroxybutyryl-CoA epimerase: K9M52_06435.
(S)-3-Hydroxybutanoyl-CoA <=> Acetoacetyl-CoA. (S)-3-Hydroxybutanoyl-CoA + NAD+ <=> Acetoacetyl-CoA + NADH + H+ (R01975, EC 1.1.1.35). Catalysed by 3-hydroxyacyl-CoA dehydrogenase / enoyl-CoA hydratase / 3-hydroxybutyryl-CoA epimerase: K9M52_06435.
Acetoacetyl-CoA <=> Acetyl-CoA. 2 Acetyl-CoA <=> CoA + Acetoacetyl-CoA (R00238, EC 2.3.1.9). Catalysed by acetyl-CoA C-acetyltransferase: K9M52_01810.
3-Hydroxypropionyl-CoA <=> Propenoyl-CoA. 3-Hydroxypropionyl-CoA <=> Propenoyl-CoA + H2O (R03045, EC 4.2.1.17). Catalysed by 3-hydroxyacyl-CoA dehydrogenase / enoyl-CoA hydratase / 3-hydroxybutyryl-CoA epimerase: K9M52_06435.
Catechol <=> 2-Hydroxymuconate semialdehyde. Catechol + Oxygen <=> 2-Hydroxymuconate semialdehyde (R00816, EC 1.13.11.2). Catalysed by catechol 2,3-dioxygenase: K9M52_02120.
4-Methylcatechol <=> 2-Hydroxy-5-methyl-cis,cis-muconic semialdehyde. 4-Methylcatechol + Oxygen <=> 2-Hydroxy-5-methyl-cis,cis-muconic semialdehyde (R05295, EC 1.13.11.2). Catalysed by catechol 2,3-dioxygenase: K9M52_02120.
2-Oxoglutarate <=> L-Glutamate. L-Glutamate + NADP+ + H2O <=> 2-Oxoglutarate + Ammonia + NADPH + H+ (R00248, EC 1.4.1.13, 1.4.1.3, 1.4.1.4). Catalysed by glutamate dehydrogenase (NAD(P)+): K9M52_14975; glutamate dehydrogenase (NADP+): gdhA (K9M52_06895); glutamate synthase (NADPH) large chain: gltB (K9M52_15740); glutamate synthase (NADPH) small chain: K9M52_15735.
D-Erythrose 4-phosphate + Glycerone phosphate <=> Sedoheptulose 1,7-bisphosphate. Sedoheptulose 1,7-bisphosphate <=> Glycerone phosphate + D-Erythrose 4-phosphate (R01829, EC 4.1.2.13). Catalysed by fructose-bisphosphate aldolase, class II: fbaA.
Uroporphyrinogen III <=> Precorrin 2. 2 S-Adenosyl-L-methionine + Uroporphyrinogen III <=> 2 S-Adenosyl-L-homocysteine + Precorrin 2 (R03194, EC 2.1.1.107). Catalysed by uroporphyrin-III C-methyltransferase: cobA (K9M52_12365), cobA (K9M52_14880).
trans-Anhydromevalonate 5-phosphate <=> Isopentenyl phosphate. trans-Anhydromevalonate 5-phosphate <=> Isopentenyl phosphate + CO2 (R12895, EC 4.1.1.126). Catalysed by flavin prenyltransferase: K9M52_05950.
5-Oxopentanoate <=> Glutarate. 5-Oxopentanoate + NAD+ + H2O <=> Glutarate + NADH + H+ (R02401, EC 1.2.1.20). Catalysed by succinate-semialdehyde dehydrogenase / glutarate-semialdehyde dehydrogenase: K9M52_00560.
L-2-Aminoadipate 6-semialdehyde <=> L-2-Aminoadipate (R13037). Catalysed by L-aminoadipate-semialdehyde dehydrogenase: K9M52_03640.
L-2-Aminoadipate <=> 2-Oxoadipate. L-2-Aminoadipate + 2-Oxoglutarate <=> 2-Oxoadipate + L-Glutamate (R01939, EC 2.6.1.39). Catalysed by 2-aminoadipate transaminase: K9M52_00510.
Hydroxypyruvate <=> D-Glycerate. D-Glycerate + NAD+ <=> Hydroxypyruvate + NADH + H+ (R01388, EC 1.1.1.26). Catalysed by glyoxylate reductase: K9M52_07500.
Glyoxylate + L-Glutamate <=> 2-Oxoglutarate + Glycine. Glycine + 2-Oxoglutarate <=> Glyoxylate + L-Glutamate (R00372, EC 2.6.1.-). Catalysed by 2-aminoadipate transaminase: K9M52_00510.
Glyoxylate <=> Glycine. L-Alanine + Glyoxylate <=> Pyruvate + Glycine (R00369, EC 2.6.1.-). Catalysed by 2-aminoadipate transaminase: K9M52_00510.
Uridine <=> alpha-D-Ribose 1-phosphate. Uridine + Orthophosphate <=> Uracil + alpha-D-Ribose 1-phosphate (R01876, EC 2.4.2.3). Catalysed by uridine phosphorylase: K9M52_02190.
Demethylmenaquinol <=> Menaquinol. Demethylmenaquinol + S-Adenosyl-L-methionine <=> Menaquinol + S-Adenosyl-L-homocysteine (R09736, EC 2.1.1.163). Catalysed by demethylmenaquinone methyltransferase / 2-methoxy-6-polyprenyl-1,4-benzoquinol methylase: ubiE (K9M52_13220).
4-Hydroxybenzoate + all-trans-Polyprenyl diphosphate <=> 4-Hydroxy-3-polyprenylbenzoate. all-trans-Polyprenyl diphosphate + 4-Hydroxybenzoate <=> 4-Hydroxy-3-polyprenylbenzoate + Diphosphate (R05000, EC 2.5.1.39). Catalysed by 4-hydroxybenzoate polyprenyltransferase: ubiA (K9M52_17730).
4-Hydroxy-3-polyprenylbenzoate <=> 2-Polyprenylphenol. 2-Polyprenylphenol + CO2 <=> 4-Hydroxy-3-polyprenylbenzoate (R04985, EC 4.1.1.98). Catalysed by 4-hydroxy-3-polyprenylbenzoate decarboxylase: K9M52_15465; flavin prenyltransferase: K9M52_05950.
2-Methoxy-6-all-trans-polyprenyl-1,4-benzoquinol <=> 5-Methoxy-2-methyl-3-(all-trans-polyprenyl)benzene-1,4-diol. S-Adenosyl-L-methionine + 2-Methoxy-6-all-trans-polyprenyl-1,4-benzoquinol <=> S-Adenosyl-L-homocysteine + 5-Methoxy-2-methyl-3-(all-trans-polyprenyl)benzene-1,4-diol (R09737, EC 2.1.1.201). Catalysed by demethylmenaquinone methyltransferase / 2-methoxy-6-polyprenyl-1,4-benzoquinol methylase: ubiE.
UDP-glucose <=> UDP-glucuronate. UDP-glucose + H2O + 2 NAD+ <=> UDP-glucuronate + 2 NADH + 2 H+ (R00286, EC 1.1.1.22). Catalysed by UDPglucose 6-dehydrogenase: K9M52_15075.
beta-D-Glucuronoside <=> D-Glucuronate. H2O + beta-D-Glucuronoside <=> D-Glucuronate + Alcohol (R01478, EC 3.2.1.31). Catalysed by beta-glucuronidase: K9M52_17670.
D-Xylulose <=> D-Xylulose 5-phosphate. ATP + D-Xylulose <=> ADP + D-Xylulose 5-phosphate (R01639, EC 2.7.1.17). Catalysed by xylulokinase: K9M52_08650.
Cob(II)yrinate a,c diamide <=> Adenosyl cobyrinate a,c diamide. 2 ATP + 2 Cob(II)yrinate a,c diamide + [Reduced NADPH---hemoprotein reductase] <=> 2 Triphosphate + 2 Adenosyl cobyrinate a,c diamide + [Oxidized NADPH---hemoprotein reductase] (R12184, EC 2.5.1.17). Catalysed by cob(I)alamin adenosyltransferase: K9M52_06985.
(GlcA)2 (GlcNAc)2 (S)2 <=> (GlcA)2 (GlcNAc)1 (S)2. G13038 + H2O <=> G13039 + N-Acetyl-D-glucosamine (R07816, EC 3.2.1.50). Catalysed by alpha-N-acetylglucosaminidase: K9M52_08105.
(GlcA)2 (GlcNAc)1 (S)1 <=> (GlcA)1 (GlcNAc)1 (S)1. G13040 + H2O <=> G09660 + D-Glucuronate (R07818, EC 3.2.1.31). Catalysed by beta-glucuronidase: K9M52_17670.
5-Carboxy-2-pentenoyl-CoA <=> (3S)-3-Hydroxyadipyl-CoA. 5-Carboxy-2-pentenoyl-CoA + H2O <=> (3S)-3-Hydroxyadipyl-CoA (R06942, EC 4.2.1.17). Catalysed by 3-hydroxyacyl-CoA dehydrogenase / enoyl-CoA hydratase / 3-hydroxybutyryl-CoA epimerase: K9M52_06435.
(3S)-3-Hydroxyadipyl-CoA <=> 3-Oxoadipyl-CoA. (3S)-3-Hydroxyadipyl-CoA + NAD+ <=> 3-Oxoadipyl-CoA + NADH + H+ (R06941, EC 1.1.1.35). Catalysed by 3-hydroxyacyl-CoA dehydrogenase / enoyl-CoA hydratase / 3-hydroxybutyryl-CoA epimerase: K9M52_06435.
Coproporphyrin III <=> Fe-coproporphyrin III. Fe-coproporphyrin III + 2 H+ <=> Coproporphyrin III + Fe2+ (R11329, EC 4.99.1.9). Catalysed by protoporphyrin/coproporphyrin ferrochelatase: hemH.
L-Leucine <=> 4-Methyl-2-oxopentanoate. L-Leucine + 2-Oxoglutarate <=> 4-Methyl-2-oxopentanoate + L-Glutamate (R01090, EC 2.6.1.42). Catalysed by branched-chain amino acid aminotransferase: K9M52_15035.
3-Methylcrotonyl-CoA <=> 3-Methylglutaconyl-CoA. ATP + 3-Methylcrotonyl-CoA + HCO3- <=> ADP + Orthophosphate + 3-Methylglutaconyl-CoA (R04138, EC 6.4.1.4). Catalysed by 3-methylcrotonyl-CoA carboxylase beta subunit: K9M52_11630.
(S)-3-Hydroxy-3-methylglutaryl-CoA <=> Acetoacetate. (S)-3-Hydroxy-3-methylglutaryl-CoA <=> Acetyl-CoA + Acetoacetate (R01360, EC 4.1.3.4). Catalysed by hydroxymethylglutaryl-CoA lyase: K9M52_15480.
L-Galactose <=> L-Galactono-1,4-lactone. L-Galactose + NAD+ <=> L-Galactono-1,4-lactone + NADH + H+ (R07675, EC 1.1.1.122). Catalysed by D-threo-aldose 1-dehydrogenase: K9M52_18410.
Oxaloacetate <=> L-Aspartate. L-Aspartate + 2-Oxoglutarate <=> Oxaloacetate + L-Glutamate (R00355, EC 2.6.1.1). Catalysed by aspartate aminotransferase: K9M52_08760, K9M52_16550.
Anthraniloyl-CoA <=> 2-Methylquinolin-4-ol. Anthraniloyl-CoA + 2 Malonyl-CoA <=> 2-Methylquinolin-4-ol + 3 CO2 + 3 CoA (R12049, EC 2.3.1.-). Catalysed by acyl carrier protein: K9M52_08950.
Indoleglycerol phosphate <=> Indole. Indoleglycerol phosphate <=> Indole + D-Glyceraldehyde 3-phosphate (R02340, EC 4.2.1.20). Catalysed by tryptophan synthase alpha chain: trpA; tryptophan synthase beta chain: trpB.
Acetate <=> Acetyl-CoA. ATP + Acetate + CoA <=> AMP + Diphosphate + Acetyl-CoA (R00235, EC 6.2.1.1). Catalysed by acetyl-CoA synthetase: acs (K9M52_07670).
L-Gulonate <=> L-Gulono-1,4-lactone. L-Gulono-1,4-lactone + H2O <=> L-Gulonate (R02933, EC 3.1.1.17). Catalysed by gluconolactonase: K9M52_09230.
2-Oxo-3-hydroxy-4-phosphobutanoate <=> O-Phospho-4-hydroxy-L-threonine. O-Phospho-4-hydroxy-L-threonine + 2-Oxoglutarate <=> 2-Oxo-3-hydroxy-4-phosphobutanoate + L-Glutamate (R05085, EC 2.6.1.52). Catalysed by phosphoserine aminotransferase: serC.
3-Amino-2-oxopropyl phosphate <=> Pyridoxine phosphate. 3-Amino-2-oxopropyl phosphate + 1-Deoxy-D-xylulose 5-phosphate <=> Pyridoxine phosphate + Orthophosphate + 2 H2O (R05838, EC 2.6.99.2). Catalysed by pyridoxine 5-phosphate synthase: K9M52_04780.
Pyridoxine phosphate <=> Pyridoxal phosphate. Pyridoxine phosphate + Oxygen <=> Hydrogen peroxide + Pyridoxal phosphate (R00278, EC 1.4.3.5). Catalysed by pyridoxamine 5'-phosphate oxidase: pdxH (K9M52_03345).
IMP <=> Inosine. IMP + H2O <=> Inosine + Orthophosphate (R01126, EC 3.1.3.5). Catalysed by 5'/3'-nucleotidase: surE.
AMP <=> Adenosine. AMP + H2O <=> Adenosine + Orthophosphate (R00183, EC 3.1.3.5). Catalysed by 5'/3'-nucleotidase: surE.
Inosine <=> Hypoxanthine. Inosine + Orthophosphate <=> Hypoxanthine + alpha-D-Ribose 1-phosphate (R01863, EC 2.4.2.1). Catalysed by purine-nucleoside phosphorylase: K9M52_16640.
Thiamin monophosphate <=> Thiamine. Thiamin monophosphate + H2O <=> Thiamine + Orthophosphate (R02135, EC 3.1.3.100). Catalysed by ribosome biogenesis GTPase / thiamine phosphate phosphatase: rsgA (K9M52_11195).
Dethiobiotin <=> Biotin. Dethiobiotin + Sulfur donor + 2 S-Adenosyl-L-methionine + 2 e- + 2 H+ <=> Biotin + 2 L-Methionine + 2 5'-Deoxyadenosine (R01078, EC 2.8.1.6). Catalysed by biotin synthase: bioB (K9M52_02660).
L-Threonine <=> 2-Oxobutanoate. L-Threonine <=> 2-Oxobutanoate + Ammonia (R00996, EC 4.3.1.19). Catalysed by threonine dehydratase: ilvA (K9M52_16355).
(Gal)1 (GlcNAc)2 (S)1 <=> (Gal)1 (GlcNAc)1 (S)1. G13074 + H2O <=> G01391 + N-Acetyl-D-glucosamine (R07809, EC 3.2.1.52). Catalysed by hexosaminidase: K9M52_00635, K9M52_00705, K9M52_01935, K9M52_04160, K9M52_11490, K9M52_16095.
(Gal)1 (GlcNAc)2 (S)2 <=> (Gal)1 (GlcNAc)1 (S)1. G13073 + H2O <=> G01391 + N-Acetyl-D-glucosamine 6-sulfate (R07810, EC 3.2.1.52). Catalysed by hexosaminidase: K9M52_00635, K9M52_00705, K9M52_01935, K9M52_04160, K9M52_11490, K9M52_16095.
7,8-Dihydroneopterin 3'-triphosphate <=> 6-Pyruvoyltetrahydropterin. 7,8-Dihydroneopterin 3'-triphosphate <=> 6-Pyruvoyltetrahydropterin + Triphosphate (R04286, EC 4.2.3.12). Catalysed by 6-pyruvoyltetrahydropterin/6-carboxytetrahydropterin synthase: K9M52_09580, K9M52_09585.
Ammonia <=> L-Glutamine. ATP + L-Glutamate + Ammonia <=> ADP + Orthophosphate + L-Glutamine (R00253, EC 6.3.1.2). Catalysed by glutamine synthetase: K9M52_09065.
N-Acetylornithine <=> L-Ornithine. N-Acetylornithine + H2O <=> Acetate + L-Ornithine (R00669, EC 3.5.1.16). Catalysed by acetylornithine deacetylase: K9M52_04545.
3-(4-Hydroxyphenyl)pyruvate <=> Homogentisate. 3-(4-Hydroxyphenyl)pyruvate + Oxygen <=> Homogentisate + CO2 (R02521, EC 1.13.11.27). Catalysed by 4-hydroxyphenylpyruvate dioxygenase: hppD (K9M52_05125).
Homogentisate <=> 4-Maleylacetoacetate. Homogentisate + Oxygen <=> 4-Maleylacetoacetate (R02519, EC 1.13.11.5). Catalysed by homogentisate 1,2-dioxygenase: K9M52_05120.
L-Ribulose 5-phosphate <=> D-Xylulose 5-phosphate (R05850, EC 5.1.3.4). Catalysed by L-ribulose-5-phosphate 4-epimerase: K9M52_06250.
4'-Dephosphorylated 1-PEtN-KDO-lipid A <=> H. pylori KDO-lipid A. 4'-Dephosphorylated 1-PEtN-KDO-lipid A + H2O <=> H. pylori KDO-lipid A + (R)-3-(Tetradecanoyloxy)hexadecanoic acid (R12204, EC 3.1.1.-). Catalysed by lipid A 3-O-deacylase: K9M52_00585.
L-Serine <=> Pyruvate. L-Serine <=> Pyruvate + Ammonia (R00220, EC 4.3.1.17, 4.3.1.19). Catalysed by L-serine dehydratase: K9M52_08770; threonine dehydratase: ilvA.
L-Glutamate + L-Cysteine <=> gamma-L-Glutamyl-L-cysteine. ATP + L-Glutamate + L-Cysteine <=> ADP + Orthophosphate + gamma-L-Glutamyl-L-cysteine (R00894, EC 6.3.2.2). Catalysed by glutamate---cysteine ligase / carboxylate-amine ligase: K9M52_12695.
L-Histidine <=> Hercynine. L-Histidine + 3 S-Adenosyl-L-methionine + H+ <=> Hercynine + 3 S-Adenosyl-L-homocysteine (R01169, EC 2.1.1.44). Catalysed by L-histidine Nalpha-methyltransferase: K9M52_02965.
Decaprenol phosphate + UDP-N-acetyl-D-glucosamine <=> GlcNAc-pyrophosphoryldecaprenol. UDP-N-acetyl-D-glucosamine + Decaprenol phosphate <=> UMP + GlcNAc-pyrophosphoryldecaprenol (R12075, EC 2.7.8.35). Catalysed by UDP-GlcNAc:undecaprenyl-phosphate/decaprenyl-phosphate GlcNAc-1-phosphate transferase: K9M52_12435.
(S)-Malate <=> Pyruvate + CO2. (S)-Malate + NADP+ <=> Pyruvate + CO2 + NADPH + H+ (R00216, EC 1.1.1.40). Catalysed by malate dehydrogenase (oxaloacetate-decarboxylating)(NADP+): K9M52_16220.
1-Acyl-sn-glycerol 3-phosphate <=> Phosphatidate. Phosphatidate + CoA <=> 1-Acyl-sn-glycerol 3-phosphate + Acyl-CoA (R02241, EC 2.3.1.51). Catalysed by 1-acyl-sn-glycerol-3-phosphate acyltransferase: K9M52_02060, K9M52_16875.
UDP-N-acetyl-D-galactosamine <=> UDP-N-acetyl-D-galactosaminuronic acid. UDP-N-acetyl-D-galactosamine + 2 NAD+ + H2O <=> UDP-N-acetyl-D-galactosaminuronic acid + 2 NADH + 2 H+ (R06894, EC 1.1.1.-). Catalysed by UDP-N-acetyl-D-glucosamine/UDP-N-acetyl-D-galactosamine dehydrogenase: K9M52_00035.
1,6-Anhydro-N-acetyl-beta-muramate <=> N-Acetylmuramic acid 6-phosphate. ATP + 1,6-Anhydro-N-acetyl-beta-muramate + H2O <=> ADP + N-Acetylmuramic acid 6-phosphate (R12755, EC 2.7.1.170). Catalysed by anhydro-N-acetylmuramic acid kinase: K9M52_06740.
Succinate semialdehyde <=> Succinate. Succinate semialdehyde + NAD+ + H2O <=> Succinate + NADH + H+ (R00713, EC 1.2.1.16). Catalysed by succinate-semialdehyde dehydrogenase / glutarate-semialdehyde dehydrogenase: K9M52_00560.
Succinate semialdehyde <=> Succinate. Succinate semialdehyde + NADP+ + H2O <=> Succinate + NADPH + H+ (R00714, EC 1.2.1.16, 1.2.1.79). Catalysed by succinate-semialdehyde dehydrogenase / glutarate-semialdehyde dehydrogenase: K9M52_00560.
alpha-D-Glucose 6-phosphate <=> D-Glucose 1-phosphate. D-Glucose 1-phosphate <=> alpha-D-Glucose 6-phosphate (R00959, EC 5.4.2.2). Catalysed by phosphoglucomutase: K9M52_14105.
Pectin <=> Pectate. Pectin + n H2O <=> n Methanol + Pectate (R02362, EC 3.1.1.11). Catalysed by pectinesterase: K9M52_13860, K9M52_13900.
L-Ornithine <=> D-Ornithine (R00672, EC 5.1.1.12). Catalysed by ornithine racemase: K9M52_05565.
L-Arogenate <=> L-Phenylalanine. L-Arogenate <=> L-Phenylalanine + H2O + CO2 (R00691, EC 4.2.1.51). Catalysed by prephenate dehydratase: K9M52_14580.
L-Glutamate 5-semialdehyde <=> L-Glutamate. L-Glutamate 5-semialdehyde + NADP+ + H2O <=> L-Glutamate + NADPH + H+ (R13148, EC 1.2.1.88). Catalysed by 1-pyrroline-5-carboxylate dehydrogenase: pruA (K9M52_14995).
myo-Inositol <=> D-Glucuronate. myo-Inositol + Oxygen <=> D-Glucuronate + H2O (R01184, EC 1.13.99.1). Catalysed by inositol oxygenase: K9M52_03010.
O-Acetyl-L-serine + Hydrogen sulfide <=> L-Cysteine. O-Acetyl-L-serine + Hydrogen sulfide <=> L-Cysteine + Acetate (R00897, EC 2.5.1.47). Catalysed by cysteine synthase: K9M52_12310.
UDP-N-acetyl-alpha-D-glucosamine <=> UDP-N-acetyl-D-mannosamine (R00420, EC 5.1.3.14). Catalysed by UDP-N-acetylglucosamine 2-epimerase (non-hydrolysing): wecB (K9M52_18980).
Hexadecanoic acid <=> Palmitoyl-CoA. ATP + Hexadecanoic acid + CoA <=> AMP + Palmitoyl-CoA + Diphosphate (R01280, EC 6.2.1.3). Catalysed by long-chain-fatty-acid---CoA ligase: K9M52_09290.
Ubiquinone + NADH + H+ => Ubiquinol + NAD+. Ubiquinone + NADH + H+ + 4 H+ <=> Ubiquinol + NAD+ + 4 H+ (R11945, EC 7.1.1.2). Catalysed by NADH-quinone oxidoreductase subunit A: K9M52_09360; NADH-quinone oxidoreductase subunit B: K9M52_10080; NADH-quinone oxidoreductase subunit C: K9M52_10085; NADH-quinone oxidoreductase subunit D: K9M52_10095; NADH-quinone oxidoreductase subunit E: K9M52_10100; NADH-quinone oxidoreductase subunit F: nuoF (K9M52_10110); NADH-quinone oxidoreductase subunit G: K9M52_10115; NADH-quinone oxidoreductase subunit H: nuoH (K9M52_10120); NADH-quinone oxidoreductase subunit I: nuoI (K9M52_10125); NADH-quinone oxidoreductase subunit J: K9M52_10130; NADH-quinone oxidoreductase subunit K: nuoK (K9M52_10135); NADH-quinone oxidoreductase subunit L: nuoL (K9M52_10140); NADH-quinone oxidoreductase subunit M: K9M52_10145; NADH-quinone oxidoreductase subunit N: K9M52_10150.
D-Ribose 5-phosphate <=> 5-Phospho-alpha-D-ribose 1-diphosphate. ATP + D-Ribose 5-phosphate <=> AMP + 5-Phospho-alpha-D-ribose 1-diphosphate (R01049, EC 2.7.6.1). Catalysed by ribose-phosphate pyrophosphokinase: K9M52_05690.
2-Oxoadipate <=> Glutaryl-CoA. 2-Oxoadipate + CoA + NAD+ <=> Glutaryl-CoA + CO2 + NADH + H+ (R01933, EC 1.2.1.-). Catalysed by dihydrolipoyl dehydrogenase: lpdA; 2-oxoglutarate dehydrogenase E2 component (dihydrolipoamide succinyltransferase): odhB, K9M52_13350.
Cadaverine <=> N-Hydroxycadaverine. Cadaverine + FADH2 + Oxygen <=> N-Hydroxycadaverine + FAD + H2O (R13598, EC 1.14.13.-). Catalysed by putrescine/cadaverine/1,3-diaminopropane N-hydroxylase: K9M52_01450, K9M52_12065.
Malonyl-[acyl-carrier protein] + Hexadecanoyl-[acp] <=> 3-Oxostearoyl-[acp]. Hexadecanoyl-[acp] + Malonyl-[acyl-carrier protein] <=> 3-Oxostearoyl-[acp] + Acyl-carrier protein + CO2 (R07762, EC 2.3.1.179). Catalysed by 3-oxoacyl-[acyl-carrier-protein] synthase II: fabF.
3-Oxostearoyl-[acp] <=> (3R)-3-Hydroxyoctadecanoyl-[acyl-carrier protein]. 3-Oxostearoyl-[acp] + NADPH + H+ <=> (3R)-3-Hydroxyoctadecanoyl-[acyl-carrier protein] + NADP+ (R07763, EC 1.1.1.100). Catalysed by 3-oxoacyl-[acyl-carrier protein] reductase: fabG, K9M52_17075, K9M52_17975.
(2E)-Octadecenoyl-[acp] <=> Octadecanoyl-[acyl-carrier protein]. (2E)-Octadecenoyl-[acp] + NADH + H+ <=> Octadecanoyl-[acyl-carrier protein] + NAD+ (R07765, EC 1.3.1.9). Catalysed by enoyl-[acyl-carrier protein] reductase I: K9M52_10580.
Acyl-carrier protein <=> Pantetheine 4'-phosphate. Acyl-carrier protein + H2O <=> Pantetheine 4'-phosphate + Apo-[acyl-carrier protein] (R01623, EC 3.1.4.14). Catalysed by acyl carrier protein phosphodiesterase: K9M52_17035.
Acetoacetyl-CoA <=> Acetoacetate. Succinyl-CoA + Acetoacetate <=> Succinate + Acetoacetyl-CoA (R00410, EC 2.8.3.5). Catalysed by 3-oxoacid CoA-transferase subunit A: K9M52_15850; 3-oxoacid CoA-transferase subunit B: K9M52_15845.
(S)-3-Hydroxybutanoyl-CoA <=> (R)-3-Hydroxybutanoyl-CoA (R03276, EC 5.1.2.3). Catalysed by 3-hydroxyacyl-CoA dehydrogenase / enoyl-CoA hydratase / 3-hydroxybutyryl-CoA epimerase: K9M52_06435.
2,5-Dichloro-4-oxohex-2-enedioate <=> 2,5-Dichloro-carboxymethylenebut-2-en-4-olide. 2,5-Dichloro-carboxymethylenebut-2-en-4-olide + H2O <=> 2,5-Dichloro-4-oxohex-2-enedioate (R06835, EC 3.1.1.45). Catalysed by carboxymethylenebutenolidase: K9M52_15385.
L-Glutamate <=> L-Glutamine. L-Glutamine + H2O <=> L-Glutamate + Ammonia (R00256, EC 3.5.1.2, 6.3.5.5). Catalysed by carbamoyl-phosphate synthase large subunit: carB; carbamoyl-phosphate synthase small subunit: carA; phosphoribosylformylglycinamidine synthase subunit PurQ / glutaminase: purQ.
2-Oxoglutaramate <=> 2-Oxoglutarate. 2-Oxoglutaramate + H2O <=> 2-Oxoglutarate + Ammonia (R00269, EC 3.5.1.3). Catalysed by omega-amidase: K9M52_11730.
L-Glutamate <=> D-Glutamate (R00260, EC 5.1.1.3). Catalysed by glutamate racemase: murI (K9M52_07215).
2-Oxoglutarate <=> L-Glutamate. 2 L-Glutamate + NADP+ <=> L-Glutamine + 2-Oxoglutarate + NADPH + H+ (R00114, EC 1.4.1.13). Catalysed by glutamate synthase (NADPH) large chain: gltB; glutamate synthase (NADPH) small chain: K9M52_15735.
L-Glutamate <=> (S)-1-Pyrroline-5-carboxylate. (S)-1-Pyrroline-5-carboxylate + NAD+ + 2 H2O <=> L-Glutamate + NADH + H+ (R00707, EC 1.2.1.88). Catalysed by 1-pyrroline-5-carboxylate dehydrogenase: pruA.
2-Oxoglutarate <=> L-Glutamate. L-Glutamate + NAD+ + H2O <=> 2-Oxoglutarate + Ammonia + NADH + H+ (R00243, EC 1.4.1.3). Catalysed by glutamate dehydrogenase (NAD(P)+): K9M52_14975.
(4R)-4-Hydroxy-2-oxoglutarate <=> L-erythro-4-Hydroxyglutamate. L-erythro-4-Hydroxyglutamate + 2-Oxoglutarate <=> (4R)-4-Hydroxy-2-oxoglutarate + L-Glutamate (R05052, EC 2.6.1.1). Catalysed by aspartate aminotransferase: K9M52_08760, K9M52_16550.
L-erythro-4-Hydroxyglutamate <=> L-1-Pyrroline-3-hydroxy-5-carboxylate. L-1-Pyrroline-3-hydroxy-5-carboxylate + NAD+ + 2 H2O <=> L-erythro-4-Hydroxyglutamate + NADH + H+ (R04444, EC 1.2.1.88). Catalysed by 1-pyrroline-5-carboxylate dehydrogenase: pruA.
L-erythro-4-Hydroxyglutamate <=> L-1-Pyrroline-3-hydroxy-5-carboxylate. L-1-Pyrroline-3-hydroxy-5-carboxylate + NADP+ + 2 H2O <=> L-erythro-4-Hydroxyglutamate + NADPH + H+ (R04445, EC 1.2.1.88). Catalysed by 1-pyrroline-5-carboxylate dehydrogenase: pruA.
